# Cardiolipin Biosynthesis CL(i-15:0/16:0/22:0/i-24:0) (SMP0687959)

Organism: Rattus norvegicus
Category: Metabolite Pathway / Metabolic
Propagated by homology from SMP0236006

## Summary
Cardiolipin (CL) is an important component of the inner mitochondrial membrane where it constitutes about 20% of the total lipid composition. It is essential for the optimal function of numerous enzymes that are involved in mitochondrial energy metabolism (Wikipedia). Cardiolipin biosynthesis occurs mainly in the mitochondria, but there also exists an alternative synthesis route for CDP-diacylglycerol that takes place in the endoplasmic reticulum. This second route may supplement this pathway. All membrane-localized enzymes are coloured dark green in the image. First, dihydroxyacetone phosphate (or glycerone phosphate) from glycolysis is used by the cytosolic enzyme glycerol-3-phosphate dehydrogenase [NAD(+)] to synthesize sn-glycerol 3-phosphate. Second, the mitochondrial outer membrane enzyme glycerol-3-phosphate acyltransferase esterifies an acyl-group to the sn-1 position of sn-glycerol 3-phosphate to form 1-acyl-sn-glycerol 3-phosphate (lysophosphatidic acid or LPA). Third, the enzyme 1-acyl-sn-glycerol-3-phosphate acyltransferase converts LPA into phosphatidic acid (PA or 1,2-diacyl-sn-glycerol 3-phosphate) by esterifying an acyl-group to the sn-2 position of the glycerol backbone. PA is then transferred to the inner mitochondrial membrane to continue cardiolipin synthesis. Fourth, magnesium-dependent phosphatidate cytidylyltransferase catalyzes the conversion of PA into CDP-diacylglycerol. Fifth, CDP-diacylglycerol--glycerol-3-phosphate 3-phosphatidyltransferase synthesizes phosphatidylglycerophosphate (PGP). Sixth, phosphatidylglycerophosphatase and protein-tyrosine phosphatase dephosphorylates PGP to form phosphatidylglycerol (PG). Last, cardiolipin synthase catalyzes the synthesis of cardiolipin by transferring a phosphatidyl group from a second CDP-diacylglycerol to PG. It requires a divalent metal cation cofactor.

## References
PMID 15057822, PMID 22673903, PMID 15489334, PMID 15632090